Butanoate metabolism in Saccharomyces cerevisiae S288C
Subsystem of The Consensus Genome-Scale Metabolic Model of Yeast (hongzhonglu/digital_cell_course), a genome-scale metabolic model of Saccharomyces cerevisiae S288C. It holds 6 reactions and 5 genes.

reaction | equation | compartment | EC | gene rule | PMID
r_0003: (R,R)-butanediol dehydrogenase | (R,R)-2,3-butanediol + NAD <=> (R)-acetoin + H+ + NADH | cytoplasm | 1.1.1.4 | BDH1 | -
r_0095: acetaldehyde condensation | 2 acetaldehyde => (R)-acetoin | cytoplasm | 4.1.1.-, 4.1.1.1, 4.1.1.43, 4.1.1.74 | PDC6 or PDC1 or PDC5 | 12902239
r_4153: (R)-Acetoin:NAD+ oxidoreductase | H+ + NADH + diacetyl => (R)-acetoin + NAD | cytoplasm | 1.1.1.303 | BDH2 | -
r_4154: Probable diacetyl reductase [(R)-acetoin forming] 2 (EC 1.1.1.303) | NAD [nucleus] + (R)-acetoin [nucleus] <=> H+ [cytoplasm] + diacetyl [nucleus] + NADH [nucleus] | several | 1.1.1.303 | BDH2 | -
r_4396: Acetoacetate:CoA ligase (AMP-forming) | ATP + CoA + acetoacetate => acetoacetyl-CoA + AMP + diphosphate | cytoplasm | 6.2.1.16 | - | -
r_4763: meso-2,3-butanediol dehydrogenase | NAD + meso-2,3-butanediol <=> H+ + NADH + acetoin | cytoplasm | 1.1.1.- | BDH2 or BDH1 | -